One subsystem of AGORA2 Streptococcus anginosus CCUG 39159, a genome-scale metabolic model of Streptococcus anginosus CCUG 39159, version 2.01: 11 reactions and 13 genes.

1. L-arabinose isomerase, EC 5.3.1.4
   L-arabinose <-> L-Ribulose  (cytosol)
   Genes: HMPREF1043_RS04550 or WP_003035489.1
   MetaNetX MNXR5440

2. 2-dehydro-3-deoxygluconokinase, EC 2.7.1.178, 2.7.1.45
   2-Dehydro-3-deoxy-D-gluconate + ATP -> 2-Dehydro-3-deoxy-D-gluconate 6-phosphate + ADP + H+  (cytosol)
   Genes: HMPREF1043_RS04815

3. 2-deoxy-D-gluconate 3-dehydrogenase
   2-Dehydro-3-deoxy-D-gluconate + NAD+ <-> 2,5-Diketo-3-deoxy-D-gluconate + H+ + NADH  (cytosol)
   Genes: HMPREF1043_RS04805

4. 2-deoxy-D-gluconate 3-dehydrogenase
   2-Deoxy-D-gluconate + NAD+ <-> 3-Dehydro-2-deoxy-D-gluconate + H+ + NADH  (cytosol)
   Genes: HMPREF1043_RS04805

5. GDP-L-galactose phosphorylase
   phosphate + GDP-L-galactose <-> D-galactopyranose 1-phosphate + GDP + H+  (cytosol)
   Genes: WP_003037933.1

6. D-Gluconate:NAD+ 5-oxidoreductase
   D-gluconate + NAD+ <-> 5-Dehydro-D-gluconate + H+ + NADH  (cytosol)
   Genes: WP_003035431.1

7. D-Galactono-1,4-lactone hydroxyacylhydrolase
   gamma-D-Galactonolactone + H2O <-> D-Galactonate + H+  (cytosol)
   Genes: WP_003038255.1

8. ATP:D-galacturonate 1-phosphotransferase
   ATP + D-Galacturonate <-> ADP + D-Galacturonate 1-phosphate  (cytosol)
   Genes: WP_003035036.1

9. L-ribulose-5-phosphate 3-epimerase, EC 5.1.3.22, 5.-.-.-
   L-Ribulose 5-phosphate <-> L-Xylulose 5-phosphate  (cytosol)
   Genes: 1095729.3.1315_38.peg
   MetaNetX MNXR5347

10. L-ribulose-phosphate 4-epimerase, EC 5.1.3.4
   L-Ribulose 5-phosphate <-> D-xylulose 5-phosphate(2-)  (cytosol)
   Genes: WP_003035332.1 or HMPREF1043_RS04160
   MetaNetX MNXR4588

11. xylose isomerase, EC 5.3.1.5
   aldehydo-D-xylose <-> D-xylulose  (cytosol)
   Genes: WP_003036600.1 or HMPREF1043_RS06620
   MetaNetX MNXR93714

Genes: HMPREF1043_RS04550, WP_003035489.1, HMPREF1043_RS04815, HMPREF1043_RS04805, WP_003037933.1, WP_003035431.1, WP_003038255.1, WP_003035036.1, 1095729.3.1315_38.peg, WP_003035332.1, HMPREF1043_RS04160, WP_003036600.1, HMPREF1043_RS06620

Subsystem: Pentose and glucuronate interconversions